One subsystem of bin85.mdl (vicru93/Community-scale-metabolic-modelling-in-AD), a genome-scale metabolic model of an organism or community that the file does not name: 3 reactions and 11 genes.
The model file names no subsystems; reactions are grouped by the subsystem or pathway that their identifiers have in BiGG, VMH, KEGG or MetaCyc, so a group may be only a fragment of its pathway.

reaction | equation | compartment | EC | gene rule | PMID
Pyruvate:carbon-dioxide ligase (ADP-forming) | ATP + Pyruvate + H2CO3 ⇌ ADP + Phosphate + Oxaloacetate + H+ | cytosol | 6.4.1.1 | bin85.fa_assembly.RAST.CDS.1790 | -
Succinate:CoA ligase (ADP-forming) | ATP + CoA + Succinate ⇌ ADP + Phosphate + Succinyl-CoA | cytosol | 6.2.1.5 | bin85.fa_assembly.RAST.CDS.2306 and bin85.fa_assembly.RAST.CDS.2306_mRNA and bin85.fa_assembly.RAST.CDS.2305_mRNA and bin85.fa_assembly.RAST.CDS.2305 | -
2-oxoglutarate:ferredoxin oxidoreductase (decarboxylating) | CoA + 2-Oxoglutarate + 2 Oxidizedferredoxin → CO2 + H+ + Succinyl-CoA + 2 Reducedferredoxin | cytosol | 1.2.7.3 | bin85.fa_assembly.RAST.CDS.293 and bin85.fa_assembly.RAST.CDS.295 and bin85.fa_assembly.RAST.CDS.785 and bin85.fa_assembly.RAST.CDS.294 and bin85.fa_assembly.RAST.CDS.784 and bin85.fa_assembly.RAST.CDS.296 | -

Subsystem: Citrate cycle (TCA cycle)